One subsystem of AGORA2 Pseudomonas aeruginosa MSH 10, a genome-scale metabolic model of Pseudomonas aeruginosa MSH 10, version 2.01: 11 reactions and 17 genes.
Reactions are grouped by the subsystem they have in other AGORA2 strains.

reaction | equation | compartment | EC | gene rule | PMID
2,5-dioxopentanoate:NADP+ 5-oxidoreductase | 2,5-Dioxopentanoate + Water + Nicotinamide adenine dinucleotide phosphate <=> 2-Oxoglutarate + 2 proton + Nicotinamide adenine dinucleotide phosphate - reduced | cytoplasm | 1.2.1.3, 1.2.1.26 | L346_RS22765 | -
arabinose-5-phosphate isomerase | D-ribulose 5-phosphate(2-) <=> D-Arabinose 5-phosphate | cytoplasm | 5.3.1.13 | L346_RS35145 | -
L-arabinose isomerase | L-arabinose <=> L-Ribulose | cytoplasm | 5.3.1.4 | L346_RS16290 or L346_RS10430 or L346_RS17570 or L346_RS29465 | -
2-deoxy-D-gluconate 3-dehydrogenase | 2-Dehydro-3-deoxy-D-gluconate + Nicotinamide adenine dinucleotide <=> 2,5-Diketo-3-deoxy-D-gluconate + proton + Nicotinamide adenine dinucleotide - reduced | cytoplasm | - | L346_RS07710 | -
2-deoxy-D-gluconate 3-dehydrogenase | 2-Deoxy-D-gluconate + Nicotinamide adenine dinucleotide <=> 3-Dehydro-2-deoxy-D-gluconate + proton + Nicotinamide adenine dinucleotide - reduced | cytoplasm | - | L346_RS07710 | -
D ribose aldose ketose isomerase | D-ribose <=> D-ribulose | cytoplasm | - | L346_RS12565 | -
ATP:D-ribulose-5-phosphate 1-phosphotransferase | ATP + D-ribulose 5-phosphate(2-) <=> ADP + proton + D-Ribulose 1,5-bisphosphate | cytoplasm | 2.7.1.19 | L346_RS18910 | -
L-ribulose-5-phosphate 3-epimerase | L-Ribulose 5-phosphate <=> L-Xylulose 5-phosphate | cytoplasm | - | 1331059.3.3945_38.peg | -
Rhamnulose-1-phosphate aldolase (xylulose-1-phosphate) | L-Xylulose 1-phosphate => Dihydroxyacetone phosphate + glycolaldehyde | cytoplasm | 4.1.2.19 | L346_RS10110 | -
UDPglucoseNAD+ oxidoreductase | Water + 2 Nicotinamide adenine dinucleotide + UDPglucose <=> 3 proton + 2 Nicotinamide adenine dinucleotide - reduced + UDP-D-glucuronate | cytoplasm | 1.1.1.22 | WP_003163481.1 or L346_RS18585 or WP_003118550.1 or L346_RS10390 | -
xylose isomerase | aldehydo-D-xylose <=> D-xylulose | cytoplasm | 5.3.1.5 | WP_003100194.1 or L346_RS33190 | -

Genes: L346_RS22765, L346_RS35145, L346_RS16290, L346_RS10430, L346_RS17570, L346_RS29465, L346_RS07710, L346_RS12565, L346_RS18910, 1331059.3.3945_38.peg, L346_RS10110, WP_003163481.1, L346_RS18585, WP_003118550.1, L346_RS10390, WP_003100194.1, L346_RS33190

Subsystem: Pentose and glucuronate interconversions